Propanoate metabolism in Homo sapiens
Subsystem of blankName (saracardoso/Metabolic_Models), a genome-scale metabolic model of Homo sapiens. It holds 21 reactions and 45 genes.

1. MAR00153, EC 6.2.1.17, 6.2.1.1, 3.1.2.2
   ATP + CoA + propanoate -> AMP + PPi + propanoyl-CoA  (cytosol)
   Genes: ACSS3 or ACSS2 or ACSS1
   Evidence: PMID 11013297, 11013297, 10843999, 11150295, 1924964, 2009071, 7341659 Closed in the default model.

2. MAR04331, EC 6.2.1.17, 6.2.1.1
   AMP + H+ + propanoyl-CoA -> CoA + propinol adenylate  (cytosol)
   Genes: ACSS3 or ACSS2 or ACSS1
   Evidence: PMID 10843999, 1924964, 2009071, 2884217, 7341659 Closed in the default model.

3. MAR08078
   H2O + OAA + propanoyl-CoA -> 2-methylcitrate + CoA + H+  (cytosol)

4. MAR03800, EC 1.2.7.2
   2-oxobutyrate + CoA + NAD+ -> CO2 + NADH + propanoyl-CoA  (mitochondria)
   Genes: BCKDHB and DLD and DBT and BCKDHA
   Evidence: PMID 2649080, 283398, 3718468, 9381974 Closed in the default model.

5. MAR03212, EC 1.3.99.3
   FAD + propanoyl-CoA -> acrylyl-CoA + FADH2  (mitochondria)
   Genes: ACAD10 or ACADM or ACADS or ACAD8 or ACAD9 or ACADSB or ACAD11 Closed in the default model.

6. MAR03797, EC 6.2.1.17
   AMP + PPi + propanoyl-CoA -> ATP + CoA + propanoate  (mitochondria)
   Genes: ACSS3 or ACSS2 or ACSS1
   Evidence: PMID 10843999, 11150295, 1924964, 2009071, 7341659 Closed in the default model.

7. MAR04460, EC 6.2.1.1, 6.2.1.17
   ATP + H+ + propanoate -> PPi + propinol adenylate  (mitochondria)
   Genes: ACSS3 or ACSS2 or ACSS1
   Evidence: PMID 10843999, 1924964, 2009071, 2884217, 7341659 Closed in the default model.

8. Formation of 2-Methyl-3-Oxo-Valeryl Coa (MAR11486), EC 2.3.1.9
   2 propanoyl-CoA <-> CoA + 2-Methyl-3-Oxo-Valeryl Coenzyme A  (mitochondria)
   Genes: ACAT1

9. Formation of 2-Methyl-3-Oxo-Valerate (MAR11487)
   H2O + 2-Methyl-3-Oxo-Valeryl Coenzyme A -> CoA + H+ + 2-Methyl-3-Oxo-Valerate  (mitochondria)

10. MAR04105, EC 4.1.1.9
   H+ + malonyl-CoA -> acetyl-CoA + CO2  (cytosol)
   Genes: MLYCD
   Evidence: PMID 101148, 10455107, 15003260, 4180063, 4731972, 5578610, 9869665

11. MAR04106, EC 4.1.1.9
   H+ + malonyl-CoA -> acetyl-CoA + CO2  (mitochondria)
   Genes: MLYCD
   Evidence: PMID 101148, 10455107, 15003260, 4180063, 4731972, 5578610, 9869665

12. MAR04107, EC 4.1.1.9
   H+ + malonyl-CoA -> acetyl-CoA + CO2  (peroxisome)
   Genes: MLYCD
   Evidence: PMID 101148, 10455107, 15003260, 4180063, 4731972, 5578610, 9869665

13. MAR04459, EC 6.2.1.1, 6.2.1.17
   ATP + H+ + propanoate -> PPi + propinol adenylate  (cytosol)
   Genes: ACSS3 or ACSS2 or ACSS1
   Evidence: PMID 10843999, 1924964, 2009071, 2884217, 7341659 Closed in the default model.

14. MAR04464, EC 4.1.1.4
   acetoacetate + H+ -> acetone + CO2  (mitochondria)
   Evidence: PMID 4076528, 4624981, 963888

15. MAR04741, EC 3.1.2.4
   3-hydroxypropionyl-CoA + H2O -> CoA + H+ + hydracrylate  (mitochondria)
   Genes: HIBCH
   Evidence: PMID 10989434, 8188708, 8824301

16. MAR04497, EC 1.1.1.59
   hydracrylate + NAD+ -> 3-oxopropanoate + H+ + NADH  (mitochondria)
   Genes: DHCR24
   Evidence: PMID 13672942

17. MAR04282, EC 1.2.1.18, 1.2.1.27
   3-oxopropanoate + CoA + NAD+ -> acetyl-CoA + CO2 + NADH  (mitochondria)
   Genes: ALDH6A1
   Evidence: PMID 10989432, 1527093, 2768248, 4285894

18. MAR09803
   2 H+ + malonyl-CoA + NADPH -> H2O + NADP+ + 3-oxopropionyl-CoA  (mitochondria) Closed in the default model.

19. MAR09804, EC 1.1.1.-
   3-hydroxypropionyl-CoA + NADP+ -> H+ + NADPH + 3-oxopropionyl-CoA  (mitochondria)
   Genes: HSD17B14 or HSD3B7 or DHRS2 or HTATIP2 or RDH10 or MDH1B or RDH12 or CBR4 or CTBP1 or RDH13 or BDH2 or HSD11B1L or SDR9C7 or SDR16C5 or HSD11B2 or SDR42E2 or SDR42E1 or WWOX or AKR1C1 or ADH5 or AKR1B10 or HSD17B11 or AKR1C4 or HSD17B8 or AKR1B15 or RDH14 Closed in the default model.

20. Acetate Coenzyme A Ligase (ADP-Forming) (MAR11394), EC 6.2.1.13
   ATP + CoA + propanoate -> ADP + Pi + propanoyl-CoA  (cytosol)
   Genes: ACSS2
   Evidence: PMID 10843999 Closed in the default model.

21. Formation of 2-Methyl-3-Hydroxy-Valerate (MAR11489)
   H+ + NADH + 2-Methyl-3-Oxo-Valerate <-> NAD+ + 2-Methyl-3-Hydroxy-Valerate  (cytosol)